1230734.0 (lanl/friendlyNets), a genome-scale metabolic model of Clostridiales bacterium S5-A14a: subsystems with one or two reactions
The model file names no subsystems; reactions are grouped by the subsystem or pathway that their identifiers have in BiGG, VMH, KEGG or MetaCyc, so a group may be only a fragment of its pathway.

Biosynthesis of siderophore group nonribosomal peptides
1. Isochorismate pyruvate-hydrolase (rxn02177_c0), EC 3.3.2.1
   H2O + Isochorismate → Pyruvate + 2,3-Dihydroxy-2,3-dihydrobenzoate  (cytosol)
   Genes: KGF09071.1

Benzoate degradation
1. (S)-3-Hydroxybutanoyl-CoA:NADP+ oxidoreductase (rxn01452_c0), EC 1.1.1.157
   NADP + (S)-3-Hydroxybutyryl-CoA ⇌ NADPH + Acetoacetyl-CoA + H+  (cytosol)
   Genes: KGF09838.1

Glyoxylate and dicarboxylate metabolism
1. (3R)-3-Hydroxybutanoyl-CoA hydro-lyase (rxn02168_c0), EC 4.2.1.55
   (R)-3-Hydroxybutanoyl-CoA ⇌ Crotonyl-CoA + H2O  (cytosol)
   Genes: KGF09017.1

Pentose and glucuronate interconversions
1. ATP:D-xylulose 5-phosphotransferase (rxn01199_c0), EC 2.7.1.17
   D-Lyxulose + ATP → D-Xylulose5-phosphate + ADP + H+  (cytosol)
   Genes: KGF08619.1

Taurine and hypotaurine metabolism
1. ATP:acetate phosphotransferase (rxn00225_c0), EC 2.7.2.1, 2.7.2.15
   ATP + Acetate ⇌ Acetylphosphate + ADP  (cytosol)
   Genes: KGF08939.1
2. acetyl-CoA:phosphate acetyltransferase (rxn00173_c0), EC 2.3.1.8
   Phosphate + Acetyl-CoA ⇌ CoA + Acetylphosphate  (cytosol)
   Genes: KGF09066.1

Streptomycin biosynthesis
1. dTDPglucose 4,6-hydro-lyase (rxn01997_c0), EC 4.2.1.46
   dTDPglucose → dTDP-4-oxo-6-deoxy-D-glucose + H2O  (cytosol)
   Genes: KGF09404.1

Phenylalanine metabolism
1. acetaldehyde:NAD+ oxidoreductase (CoA-acetylating) (rxn00171_c0), EC 1.2.1.10
   Acetaldehyde + NAD + CoA ⇌ NADH + Acetyl-CoA + H+  (cytosol)
   Genes: KGF08615.1 or KGF08748.1
2. L-Phenylalanine:2-oxoglutarate aminotransferase (rxn00493_c0), EC 2.6.1.1, 2.6.1.5, 2.6.1.57
   2-Oxoglutarate + L-Phenylalanine ⇌ Phenylpyruvate + L-Glutamate  (cytosol)
   Genes: KGF10175.1 or KGF10175.1 or KGF10062.1

Fatty Acid Degradation
1. Acetyl-CoA:acetyl-CoA C-acetyltransferase (rxn00178_c0), EC 2.3.1.9
   2 Acetyl-CoA ⇌ CoA + Acetoacetyl-CoA  (cytosol)
   Genes: KGF09072.1

Galactose metabolism
1. ATP:D-tagatose-6-phosphate 1-phosphotransferase (rxn02314_c0), EC 2.7.1.11, 2.7.1.144, 2.7.1.56
   D-Tagatose 6-phosphate + ATP → D-Tagatose 1,6-biphosphate + ADP + H+  (cytosol)
   Genes: KGF09098.1
2. UDPglucose 4-epimerase (rxn00214_c0), EC 5.1.3.2
   UDP-glucose ⇌ UDP-galactose  (cytosol)
   Genes: KGF09398.1

Aminoacyl-tRNA biosynthesis
1. L-Proline:tRNA(Pro) ligase (AMP-forming) (rxn06445_c0), EC 6.1.1.15
   tRNA(Pro) + ATP + L-Proline → L-Prolyl-tRNA(Pro) + PPi + AMP + 2 H+  (cytosol)
   Genes: KGF09053.1

rubber biosynthesis
1. Farnesyl diphosphate:Isopentenyl diphosphate farnesyl cistransferase (rxn03843_c0), EC 2.5.1.-
   Farnesyldiphosphate + Isopentenyldiphosphate → trans,trans,cis-Geranylgeranyl diphosphate + PPi + H+  (cytosol)
   Genes: KGF08784.1

Fructose and mannose metabolism
1. D-Fructose 1-phosphate D-glyceraldehyde-3-phosphate-lyase (rxn01870_c0), EC 4.1.2.13
   D-fructose-1-phosphate ⇌ D-Glyceraldehyde + Glycerone-phosphate  (cytosol)
   Genes: KGF09731.1
2. D-Mannose 6-phosphate 1,6-phosphomutase (rxn01329_c0), EC 5.4.2.8
   D-mannose-6-phosphate ⇌ D-Mannose1-phosphate  (cytosol)
   Genes: KGF09619.1

adenosylcobalamin biosynthesis II (aerobic)
1. S-adenosyl-L-methionine:uroporphyrinogen-III C-methyltransferase (rxn05005_c0), EC 2.1.1.107
   UroporphyrinogenIII + S-Adenosyl-L-methionine ⇌ Precorrin 1 + S-Adenosyl-homocysteine + H+  (cytosol)
   Genes: KGF08912.1
2. S-adenosyl-L-methionine:precorrin-1 C-methyltransferase (rxn05006_c0), EC 2.1.1.107
   S-Adenosyl-L-methionine + Precorrin 1 ⇌ S-Adenosyl-homocysteine + Precorrin 2  (cytosol)
   Genes: KGF08912.1

D-Alanine metabolism
1. alanine racemase (rxn00283_c0), EC 5.1.1.1
   L-Alanine ⇌ D-Alanine  (cytosol)
   Genes: KGF09624.1
2. D-AlanineD-Alanine ligase (ADP-forming) (rxn00851_c0), EC 6.3.2.4
   ATP + 2 D-Alanine → ADP + Phosphate + H+ + Ala-Ala  (cytosol)
   Genes: KGF10162.1

Vitamin B6 metabolism
1. O-Phospho-4-hydroxy-L-threonine phospho-lyase (adding water) (rxn03446_c0), EC 4.2.3.1
   4-(Phosphonooxy)-threonine + H2O → 4-Hydroxy-L-threonine + Phosphate  (cytosol)
   Genes: KGF09413.1
2. O-Phospho-4-hydroxy-L-threonine:2-oxoglutarate aminotransferase (rxn03445_c0), EC 2.6.1.52
   2-Oxoglutarate + 4-(Phosphonooxy)-threonine ⇌ 2-Oxo-3-hydroxy-4-phosphobutanoate + L-Glutamate  (cytosol)
   Genes: KGF08819.1

Synthesis and degradation of ketone bodies
1. succinyl-CoA:acetoacetate CoA-transferase (rxn00290_c0), EC 2.8.3.5
   Succinyl-CoA + Acetoacetate ⇌ Succinate + Acetoacetyl-CoA  (cytosol)
   Genes: KGF08708.1 and KGF08707.1
2. (S)-3-hydroxy-3-methylglutaryl-CoA acetoacetate-lyase (acetyl-CoA-forming) (rxn00991_c0), EC 4.1.3.4
   Acetyl-CoA + Acetoacetate → HMG-CoA  (cytosol)

ophiobolin F biosynthesis
1. geranylgeranyl-diphosphate:isopentenyl-diphosphate transtransferase (rxn05287_c0), EC 2.5.1.81
   Geranylgeranyl diphosphate + Isopentenyldiphosphate → pendp + PPi + H+  (cytosol)
   Genes: KGF09064.1

Sulfur metabolism
1. adenosine 3',5'-bisphosphate,sulfite:oxidized-thioredoxin oxidoreductase (3'-phosphoadenosine-5'-phosphosulfate -forming) (rxn05239_c0), EC 1.8.4.8
   3-phosphoadenylylsulfate + trdrd → Adenosine 3-5-bisphosphate + H+ + Sulfite + trdox  (cytosol)
   Genes: KGF09599.1
2. rxn40040_c0
   5 H2O + 8 Cytochrome c3+ + H2S2O3 → 2 Sulfate + 11 H+ + 8 Cytochrome c2+  (cytosol)

aerobic respiration I (cytochrome c)
1. fumarate reductase complex (i.e. FRD, involved in anaerobic respiration, repressed in aerobic respiration) (rxn09272_c0), EC 1.3.5.1, 1.3.99.1
   Succinate + Ubiquinone-8 ⇌ Fumarate + Ubiquinol-8  (cytosol)
   Genes: KGF08755.1 or KGF08756.1

Fatty acid elongation
1. butanoyl-CoA:acetyl-CoA C-butanoyltransferase (rxn00874_c0), EC 2.3.1.16, 2.3.1.9
   Acetyl-CoA + Butyryl-CoA ⇌ 3-Oxohexanoyl-CoA + CoA  (cytosol)
   Genes: KGF09072.1

Thiamine metabolism
1. 1-Deoxy-D-xylulose-5-phosphate pyruvate-lyase (carboxylating) (rxn03909_c0), EC 2.2.1.7
   Pyruvate + H+ + Glyceraldehyde3-phosphate → CO2 + 1-deoxy-D-xylulose5-phosphate  (cytosol)
   Genes: KGF08979.1
2. ATP:thiamine diphosphotransferase (rxn00440_c0), EC 2.7.6.2
   ATP + Thiamin → AMP + TPP + H+  (cytosol)

long-chain fatty acid activation
1. acyl-coenzyme A ligase (rxn09449_c0), EC 6.2.1.3
   ocdca + ATP + CoA → strcoa + PPi + AMP + H+  (cytosol)
   Genes: KGF09436.1 or KGF09214.1
2. acyl-coenzyme A ligase (rxn05736_c0), EC 6.2.1.3
   Myristic acid + ATP + CoA → Myristoyl-CoA + PPi + AMP + H+  (cytosol)
   Genes: KGF09436.1 or KGF09214.1

Lipopolysaccharide biosynthesis
1. (R)-3-Hydroxytetradecanoly-[acyl-carrier-protein]:UDP-N-acetyl-glucosamine 3-O-(3-hydroxytetradecanoyl)transferase (rxn06729_c0), EC 2.3.1.129
   HMA + UDP-N-acetylglucosamine + H+ → UDP-3-O-(beta-hydroxymyristoyl)-N-acetylglucosamine + ACP  (cytosol)
   Genes: KGF10183.1

9-decynoate biosynthesis
1. acyl-[acyl-carrier-protein] synthetase  (n-C10:0) (rxn08021_c0), EC 6.2.1.20
   Decanoate + ATP + ACP → Decanoyl-ACP + PPi + AMP + H+  (cytosol)
   Genes: KGF10183.1

sedoheptulose bisphosphate bypass
1. ATP:Sedoheptulose 7-phosphate 1-phosphotransferase (rxn01343_c0), EC 2.7.1.11
   ATP + Sedoheptulose7-phosphate → ADP + H+ + Sedoheptulose 1,7-bisphosphate  (cytosol)
   Genes: KGF09098.1

S-methyl-5'-thioadenosine degradation III
1. S-methyl-5'-thioadenosine amidohydrolase (rxn16503_c0), EC 3.5.4.31
   5-Methylthioadenosine + H2O + H+ → 5'-Deoxy-5'-methylthioinosine + NH3  (cytosol)
   Genes: KGF08762.1 or KGF08762.1

methylerythritol phosphate pathway I
1. rxn43581_c0, EC 1.17.7.3
   1-Hydroxy-2-methyl-2-butenyl 4-diphosphate + Oxidized-flavodoxins + H2O ⇌ Reduced-flavodoxins + 2 H+ + 2-C-methyl-D-erythritol2-4-cyclodiphosphate  (cytosol)
   Genes: KGF08780.1

Valine, leucine and isoleucine biosynthesis
1. 2-Oxo-4-methyl-3-carboxypentanoate decarboxylation (rxn01208_c0)
   2-isopropyl-3-oxosuccinate + H+ → 4MOP + CO2  (cytosol)

Tryptophan metabolism
1. rxn02989 (rxn02989_c0)
   2-Amino-3-carboxymuconate semialdehyde → Quinolinate + H2O  (cytosol)

L-lysine degradation VII
1. RXN-8243 (rxn24718_c0)
   H2O2 + 2-Oxo-6-aminocaproate → 5-Aminopentanoate + H2O + CO2  (cytosol)

poly(ribitol phosphate) wall teichoic acid biosynthesis I (B. subtilis)
1. UDP-N-acetyl-D-mannosamine:N-acetyl-beta-D-glucosaminyldiphosphoundecaprenol beta-1,4-N-acetylmannosaminyltransferase (rxn03852_c0), EC 2.4.1.187
   UDP-N-acetyl-D-mannosamine + Undecaprenyl diphospho N-acetyl-glucosamine → N-Acetyl-beta-D-mannosaminyl-1,4-N-acetyl-D- glucosaminyldiphosphoundecaprenol + UDP  (cytosol)

Starch and sucrose metabolism
1. Maltodextrin glucosidase (maltotriose) (rxn05746_c0), EC 2.4.1.8, 3.2.1.20
   Maltose + D-Glucose → Amylotriose + H2O  (cytosol)

enterobacterial common antigen biosynthesis
1. UDP-N-acetyl-D-glucosamine:undecaprenyl-phosphate N-acetyl-D-glucosamine phosphotransferase (rxn08040_c0), EC 2.7.8.33
   UDP-N-acetylglucosamine + Undecaprenylphosphate → UMP + Undecaprenyl diphospho N-acetyl-glucosamine  (cytosol)

pyridoxal 5'-phosphate biosynthesis II
1. pyridoxal 5'-phosphate synthase (glutamine hydrolyzing) (rxn21635_c0), EC 4.3.3.6
   L-Glutamine + ribose-5-phosphate + Glyceraldehyde3-phosphate → 3 H2O + Phosphate + Pyridoxal phosphate + L-Glutamate + H+  (cytosol)

adenosylcobalamin biosynthesis I (anaerobic)
1. rxn48543_c0
   A(H2) + Cobalt-factor III → an oxidized electron carrier + Cobalt-precorrin 3  (cytosol)

L-histidine degradation II
1. N-formimidoyl-L-glutamate iminohydrolase (rxn19728_c0), EC 3.5.3.13
   H2O + N-Formimino-L-glutamate → N-formyl-L-glutamate + NH3  (cytosol)
2. beta-citryl-L-glutamate hydrolase (rxn20235_c0), EC 3.5.1.68
   H2O + N-formyl-L-glutamate → L-Glutamate + Formate  (cytosol)

Tyrosine metabolism
1. L-tyrosine:pyruvate aminotransferase (rxn16114_c0), EC 2.6.1.58
   Pyruvate + L-Tyrosine → L-Alanine + p-hydroxyphenylpyruvate  (cytosol)

mixed acid fermentation
1. phosphate:oxaloacetate carboxy-lyase (phosphorylating) (rxn20508_c0), EC 4.1.1.31
   Phosphate + Oxaloacetate → Phosphoenolpyruvate + H2CO3  (cytosol)

dissimilatory sulfate reduction II (to thiosulfate)
1. rxn46249_c0
   3 H2O + H2S2O3 + 2 an oxidized electron carrier → 3 H+ + 2 Sulfite + 2 A(H2)  (cytosol)

L-methionine biosynthesis I
1. rxn41492_c0
   Dehydroalanine → 2-iminiopropanoate  (cytosol)
2. rxn44493_c0
   H2O + 2-iminiopropanoate → NH3 + Pyruvate  (cytosol)

L-cysteine degradation II
1. rxn47875_c0
   L-Cysteine → H+ + H2S + Dehydroalanine  (cytosol)

ATP biosynthesis
1. coupling factors (F0, F1 and CF1) (rxn10042_c0), EC 3.6.3.14, 7.1.2.2
   ADP [cytosol] + Phosphate [cytosol] + 4 H+ [extracellular space] → H2O [cytosol] + ATP [cytosol] + 3 H+ [cytosol]